Organism: Saccharomyces cerevisiae
Category: Metabolic

Description:
The biosynthesis of cardiolipin (CL) begins in the endoplasmic reticulum. Glycerone phosphate interacts with an NADPH resulting in the release of NADP and glycerol 3-phosphate. Glycerol 3-phosphate reacts with glycerol-3-phosphate O-acyltransferase resulting in the release of 1-acyl-sn-glycerol 3-phosphate (lysophosphatidic acid or LysoPA). The resulting compound reacts with an acyl-CoA via lysophosphatidate acyltransferase, resulting in the release of a phosphatidic acid (PA or 1,2-diacyl-sn-glycerol 3-phosphate). Phosphatidic acid is transported to the mitochondrial outer membrane. Once in, it gets transported into the mitochondrial inner membrane. The phosphatidic acid reacts with cytidine triphosphate through a phosphatidate cytidyltransferase resulting in the release of a CDP-diacylglycerol (CDP-DG). The resulting compound reacts with a glycerol 3-phosphate through a CDP-diacylglycerol-glycerol-3-phosphate 3-phosphatidyltransferase resulting in the release of cytidine monophosphate and phosphatidylglycerophosphate (PGP). PGP reacts with phosphatidylglycerophosphatase GEP4 resulting in the release of phosphatidylglycerol (PG). PG reacts with a CDP-DG through a cardiolipin synthase resulting in the release of CL and cytidine monophosphate. Cardiolipin remodelling begins with the removal of an acyl chain to form 1-monolysocardiolipin (1-MLCL) via the lipase Cld1p. This is followed by the enzyme Taz1p transferring an acyl chain from a phospholipid (e.g. phosphatidylcholine) to reform cardiolipin.

Reactions:
1. Hydrogen Ion + Glycerone phosphate + NADPH => NADP + Glycerol 3-phosphate
2. (2E)-Hexadecenoyl-CoA + Glycerol 3-phosphate => Coenzyme A + 1-palmitoylglycerol 3-phosphate; catalysed by Glycerol-3-phosphate O-acyltransferase (GPT2, SCT1)
3. Palmityl-CoA + 1-palmitoylglycerol 3-phosphate => Coenzyme A + PA(16:1(11Z)/18:1(9Z)); catalysed by oleoyl-CoA: lysophosphatidate acyltransferase (LOA1, ALE1, TGL4, SLC1, TGL5)
4. Transport: PA(16:1(11Z)/18:1(9Z)) [Mitochondrial Outer Membrane] => PA(16:1(11Z)/18:1(9Z)) [Inner Membrane]; transporter: Ups1/Mdm35p heterodimer (UPS1, MDM35)
5. Transport: PA(16:1(11Z)/18:1(9Z)) [Endoplasmic Reticulum] => PA(16:1(11Z)/18:1(9Z)) [Mitochondrial Outer Membrane]; transporter: ERMES COMPLEX (MMM1, MDM12, MDM10, MDM34)
6. PA(16:1(11Z)/18:1(9Z)) + Cytidine triphosphate + Hydrogen Ion => CDP-DG(16:1(11Z)/18:1(9Z)) + Pyrophosphate; catalysed by Phosphatidate cytidylyltransferase (CDS1, TAM41); EC 2.7.7.41
7. CDP-DG(16:1(11Z)/18:1(9Z)) + Glycerol 3-phosphate => Cytidine monophosphate + PGP(16:1(11Z)/18:1(9Z)) + Hydrogen Ion; catalysed by CDP-diacylglycerol--glycerol-3-phosphate 3-phosphatidyltransferase (PGS1); EC 2.7.8.5
8. Water + PGP(16:1(11Z)/18:1(9Z)) => PG(16:1(11Z)/18:1(9Z)) + Phosphate; catalysed by Phosphatidylglycerophosphatase GEP4, mitochondrial (GEP4); EC 3.1.3.27
9. PG(16:1(11Z)/18:1(9Z)) + CDP-DG(18:1(11Z)/20:0) => Cytidine monophosphate + Hydrogen Ion + CL(16:1(11Z)/18:1(9Z)/18:1(11Z)/20:0); catalysed by Cardiolipin synthase (CMP-forming) (CRD1); EC 2.7.8.41
10. CL(16:1(11Z)/18:1(9Z)/18:1(11Z)/20:0) => CL(16:1(11Z)/18:1(9Z)/18:1(11Z)/20:0) (the change is not specified)
11. CL(16:1(11Z)/18:1(9Z)/18:1(11Z)/20:0) => 1-MLCL(0:0/16:0/16:0/16:0); catalysed by lipase Cldp1 (CENPK1137D_3078)
12. 1-MLCL(0:0/16:0/16:0/16:0) => 2-MLCL(16:0/16:0/16:0/0:0)
13. 2-MLCL(16:0/16:0/16:0/0:0) => 2-MLCL(16:0/16:0/16:0/0:0) (the change is not specified)
14. 2-MLCL(16:0/16:0/16:0/0:0) => CL(16:1(11Z)/18:1(9Z)/18:1(11Z)/20:0); catalysed by transacylase Taz1p (CENPK1137D_1833)

Proteins:
Glycerol-3-phosphate O-acyltransferase 2 (GPT2, P36148); Glycerol-3-phosphate O-acyltransferase 1 (SCT1, P32784); acyl-CoA:lyso-phospholipid acyltransferase (ALE1, Q08548); Probable 1-acyl-sn-glycerol-3-phosphate acyltransferase (SLC1, P33333); Lipase 4 (TGL4, P36165); Lysophosphatidic acid:oleoyl-CoA acyltransferase 1 (LOA1, Q06508); Lipase 5 (TGL5, Q12043); CDP-diacylglycerol--glycerol-3-phosphate 3-phosphatidyltransferase (PGS1, P25578); Phosphatidate cytidylyltransferase, mitochondrial (TAM41, P53230); Phosphatidylglycerophosphatase GEP4, mitochondrial (GEP4, P38812); Protein UPS1, mitochondrial (UPS1, Q05776); Mitochondrial distribution and morphology protein 34 (MDM34, P53083); Phosphatidate cytidylyltransferase (CDS1, P38221); Mitochondrial distribution and morphology protein 35 (MDM35, O60200); Maintenance of mitochondrial morphology protein 1 (MMM1, P41800); Mitochondrial distribution and morphology protein 10 (MDM10, P18409); Mitochondrial distribution and morphology protein 12 (MDM12, Q92328); Cardiolipin synthase (CMP-forming) (CRD1, Q07560); lipase Cldp1 (CENPK1137D_3078, N1P9W4); transacylase Taz1p (CENPK1137D_1833, N1NWI7)

Metabolites:
(2E)-Hexadecenoyl-CoA; 1-MLCL(0:0/16:0/16:0/16:0); 1-palmitoylglycerol 3-phosphate; 2-MLCL(16:0/16:0/16:0/0:0); CDP-DG(16:1(11Z)/18:1(9Z)); CDP-DG(18:1(11Z)/20:0); CL(16:1(11Z)/18:1(9Z)/18:1(11Z)/20:0); Coenzyme A; Cytidine monophosphate; Cytidine triphosphate; Glycerol 3-phosphate; Glycerone phosphate; Hydrogen Ion; NADP; NADPH; PA(16:1(11Z)/18:1(9Z)); PG(16:1(11Z)/18:1(9Z)); PGP(16:1(11Z)/18:1(9Z)); Palmityl-CoA; Phosphate; Pyrophosphate; Water

References:
PMID 24184646

Pathway: Cardiolipin Biosynthesis CL(16:1(11Z)/18:1(9Z)/18:1(11Z)/20:0) (SMP0011910, PW012768)